Pathway: Biosynthesis of secondary metabolites - Aeromonas sp. 2692-1 (part 1 of 3)
KEGG pathway aej01110
Organism: Aeromonas sp. 2692-1 (Prokaryotes > Bacteria > other Gammaproteobacteria > Aeromonas)
Genes are placed on KEGG's reference pathway by orthology. The organism may not use every step.
Class: Pathway map

Heme biosynthesis, plants and bacteria, glutamate => heme (module M00121, complete in this genome)
1. L-Glutamate <=> L-Glutamyl-tRNA(Glu). tRNA(Glu) + L-Glutamate + ATP <=> L-Glutamyl-tRNA(Glu) + Diphosphate + AMP (R05578, EC 6.1.1.17). Catalysed by glutamyl-tRNA synthetase: gltX (E5E97_23195).
2. L-Glutamyl-tRNA(Glu) <=> (S)-4-Amino-5-oxopentanoate. L-Glutamyl-tRNA(Glu) + NADPH + H+ <=> (S)-4-Amino-5-oxopentanoate + tRNA(Glu) + NADP+ (R04109, EC 1.2.1.70). Catalysed by glutamyl-tRNA reductase: hemA (E5E97_21390).
3. (S)-4-Amino-5-oxopentanoate <=> 5-Aminolevulinate. 5-Aminolevulinate <=> (S)-4-Amino-5-oxopentanoate (R02272, EC 5.4.3.8). Catalysed by glutamate-1-semialdehyde 2,1-aminomutase: hemL (E5E97_00015).
4. 5-Aminolevulinate <=> Porphobilinogen. 2 5-Aminolevulinate <=> Porphobilinogen + 2 H2O (R00036, EC 4.2.1.24). Catalysed by porphobilinogen synthase: hemB (E5E97_04615).
5. Porphobilinogen <=> Hydroxymethylbilane. 4 Porphobilinogen + H2O <=> Hydroxymethylbilane + 4 Ammonia (R00084, EC 2.5.1.61). Catalysed by hydroxymethylbilane synthase: hemC (E5E97_06615).
6. Hydroxymethylbilane <=> Uroporphyrinogen III. Hydroxymethylbilane <=> Uroporphyrinogen III + H2O (R03165, EC 4.2.1.75). Catalysed by uroporphyrinogen-III synthase: E5E97_06610.
7. Uroporphyrinogen III <=> Coproporphyrinogen III. Uroporphyrinogen III <=> Coproporphyrinogen III + 4 CO2 (R03197, EC 4.1.1.37). Catalysed by uroporphyrinogen decarboxylase: hemE (E5E97_08460).
8. Coproporphyrinogen III <=> Protoporphyrinogen IX. Coproporphyrinogen III + Oxygen <=> Protoporphyrinogen IX + 2 CO2 + 2 H2O (R03220, EC 1.3.3.3). Catalysed by coproporphyrinogen III oxidase: hemF (E5E97_05540). Alternatively: Coproporphyrinogen III + 2 S-Adenosyl-L-methionine <=> Protoporphyrinogen IX + 2 CO2 + 2 L-Methionine + 2 5'-Deoxyadenosine (R06895, EC 1.3.98.3). Catalysed by oxygen-independent coproporphyrinogen III oxidase: hemN (E5E97_05580).
9. Protoporphyrinogen IX <=> Protoporphyrin. Protoporphyrinogen IX + 3 Quinone <=> Protoporphyrin + 3 Hydroquinone (R09489, EC 1.3.5.3). Catalysed by menaquinone-dependent protoporphyrinogen oxidase: hemG (E5E97_04910).
10. Protoporphyrin <=> Heme. Protoporphyrin + Fe2+ <=> Heme + 2 H+ (R00310, EC 4.98.1.1). Catalysed by protoporphyrin/coproporphyrin ferrochelatase: E5E97_17710.

Valine/isoleucine biosynthesis, pyruvate => valine / 2-oxobutanoate => isoleucine (module M00019, complete in this genome)
1. Pyruvate <=> (S)-2-Acetolactate. (S)-2-Acetolactate + CO2 <=> 2 Pyruvate (R00226, EC 2.2.1.6). Catalysed by acetolactate synthase I/II/III large subunit: E5E97_03740, E5E97_09010, alsS (E5E97_10255); acetolactate synthase I/III small subunit: ilvN (E5E97_09015); acetolactate synthase II small subunit: ilvM (E5E97_03735).
2. (S)-2-Acetolactate <=> 3-Hydroxy-3-methyl-2-oxobutanoic acid (R05071, EC 1.1.1.86). Catalysed by ketol-acid reductoisomerase: ilvC (E5E97_04955).
3. 3-Hydroxy-3-methyl-2-oxobutanoic acid <=> (R)-2,3-Dihydroxy-3-methylbutanoate. (R)-2,3-Dihydroxy-3-methylbutanoate + NADP+ <=> 3-Hydroxy-3-methyl-2-oxobutanoic acid + NADPH + H+ (R04440, EC 1.1.1.86). Catalysed by ketol-acid reductoisomerase: ilvC.
  Alternative to steps 2-3: (S)-2-Acetolactate => (R)-2,3-Dihydroxy-3-methylbutanoate. (R)-2,3-Dihydroxy-3-methylbutanoate + NADP+ <=> (S)-2-Acetolactate + NADPH + H+ (R04439, EC 1.1.1.86). Catalysed by ketol-acid reductoisomerase: ilvC.
4. (R)-2,3-Dihydroxy-3-methylbutanoate <=> 3-Methyl-2-oxobutanoic acid. (R)-2,3-Dihydroxy-3-methylbutanoate <=> 3-Methyl-2-oxobutanoic acid + H2O (R04441, EC 4.2.1.9). Catalysed by dihydroxy-acid dehydratase: ilvD (E5E97_03725).
5. 3-Methyl-2-oxobutanoic acid <=> L-Valine. L-Valine + 2-Oxoglutarate <=> 3-Methyl-2-oxobutanoic acid + L-Glutamate (R01214, EC 2.6.1.42). Catalysed by branched-chain amino acid aminotransferase: E5E97_03730.
6. New starting compound: 2-Oxobutanoate <=> (S)-2-Aceto-2-hydroxybutanoate. Pyruvate + 2-Oxobutanoate <=> (S)-2-Aceto-2-hydroxybutanoate + CO2 (R08648, EC 2.2.1.6). Catalysed by acetolactate synthase I/II/III large subunit: E5E97_03740, E5E97_09010, alsS; acetolactate synthase I/III small subunit: ilvN; acetolactate synthase II small subunit: ilvM.
7. (S)-2-Aceto-2-hydroxybutanoate <=> (R)-3-Hydroxy-3-methyl-2-oxopentanoate (R05069, EC 1.1.1.86). Catalysed by ketol-acid reductoisomerase: ilvC.
8. (R)-3-Hydroxy-3-methyl-2-oxopentanoate <=> (R)-2,3-Dihydroxy-3-methylpentanoate. (R)-2,3-Dihydroxy-3-methylpentanoate + NADP+ <=> (R)-3-Hydroxy-3-methyl-2-oxopentanoate + NADPH + H+ (R05068, EC 1.1.1.86). Catalysed by ketol-acid reductoisomerase: ilvC.
9. (R)-2,3-Dihydroxy-3-methylpentanoate <=> (S)-3-Methyl-2-oxopentanoic acid. (R)-2,3-Dihydroxy-3-methylpentanoate <=> (S)-3-Methyl-2-oxopentanoic acid + H2O (R05070, EC 4.2.1.9). Catalysed by dihydroxy-acid dehydratase: ilvD.
10. (S)-3-Methyl-2-oxopentanoic acid <=> L-Isoleucine. L-Isoleucine + 2-Oxoglutarate <=> (S)-3-Methyl-2-oxopentanoic acid + L-Glutamate (R02199, EC 2.6.1.42). Catalysed by branched-chain amino acid aminotransferase: E5E97_03730.

Histidine biosynthesis, PRPP => histidine (module M00026, complete in this genome)
1. 5-Phospho-alpha-D-ribose 1-diphosphate <=> 1-(5-Phospho-D-ribosyl)-ATP. 1-(5-Phospho-D-ribosyl)-ATP + Diphosphate <=> ATP + 5-Phospho-alpha-D-ribose 1-diphosphate (R01071, EC 2.4.2.17). Catalysed by ATP phosphoribosyltransferase: hisG (E5E97_16650).
2. 1-(5-Phospho-D-ribosyl)-ATP <=> Phosphoribosyl-AMP. 1-(5-Phospho-D-ribosyl)-ATP + H2O <=> Phosphoribosyl-AMP + Diphosphate (R04035, EC 3.6.1.31). Catalysed by phosphoribosyl-AMP cyclohydrolase / phosphoribosyl-ATP pyrophosphohydrolase: E5E97_16700.
3. Phosphoribosyl-AMP <=> 5-(5-Phospho-D-ribosylaminoformimino)-1-(5-phosphoribosyl)-imidazole-4-carboxamide. Phosphoribosyl-AMP + H2O <=> 5-(5-Phospho-D-ribosylaminoformimino)-1-(5-phosphoribosyl)-imidazole-4-carboxamide (R04037, EC 3.5.4.19). Catalysed by phosphoribosyl-AMP cyclohydrolase / phosphoribosyl-ATP pyrophosphohydrolase: E5E97_16700.
4. 5-(5-Phospho-D-ribosylaminoformimino)-1-(5-phosphoribosyl)-imidazole-4-carboxamide <=> N-(5'-Phospho-D-1'-ribulosylformimino)-5-amino-1-(5''-phospho-D-ribosyl)-4-imidazolecarboxamide (R04640, EC 5.3.1.16). Catalysed by phosphoribosylformimino-5-aminoimidazole carboxamide ribotide isomerase: hisA (E5E97_16675).
5. N-(5'-Phospho-D-1'-ribulosylformimino)-5-amino-1-(5''-phospho-D-ribosyl)-4-imidazolecarboxamide <=> D-erythro-1-(Imidazol-4-yl)glycerol 3-phosphate. N-(5'-Phospho-D-1'-ribulosylformimino)-5-amino-1-(5''-phospho-D-ribosyl)-4-imidazolecarboxamide + L-Glutamine <=> D-erythro-1-(Imidazol-4-yl)glycerol 3-phosphate + 1-(5'-Phosphoribosyl)-5-amino-4-imidazolecarboxamide + L-Glutamate (R04558, EC 4.3.2.10). Catalysed by imidazole glycerol-phosphate synthase subunit HisF: hisF (E5E97_16695); imidazole glycerol-phosphate synthase subunit HisH: hisH (E5E97_16670).
6. D-erythro-1-(Imidazol-4-yl)glycerol 3-phosphate <=> 3-(Imidazol-4-yl)-2-oxopropyl phosphate. D-erythro-1-(Imidazol-4-yl)glycerol 3-phosphate <=> 3-(Imidazol-4-yl)-2-oxopropyl phosphate + H2O (R03457, EC 4.2.1.19). Catalysed by imidazoleglycerol-phosphate dehydratase / histidinol-phosphatase: hisB (E5E97_16665).
7. 3-(Imidazol-4-yl)-2-oxopropyl phosphate <=> L-Histidinol phosphate. L-Histidinol phosphate + 2-Oxoglutarate <=> 3-(Imidazol-4-yl)-2-oxopropyl phosphate + L-Glutamate (R03243, EC 2.6.1.9). Catalysed by histidinol-phosphate aminotransferase: hisC (E5E97_16660).
8. L-Histidinol phosphate <=> L-Histidinol. L-Histidinol phosphate + H2O <=> L-Histidinol + Orthophosphate (R03013, EC 3.1.3.15). Catalysed by imidazoleglycerol-phosphate dehydratase / histidinol-phosphatase: hisB; histidinol-phosphatase: E5E97_02700.
9. L-Histidinol <=> L-Histidinal. L-Histidinol + NAD+ <=> L-Histidinal + NADH + H+ (R03012, EC 1.1.1.23). Catalysed by histidinol dehydrogenase: hisD (E5E97_16655).
10. L-Histidinal <=> L-Histidine. L-Histidinal + H2O + NAD+ <=> L-Histidine + NADH + H+ (R01163, EC 1.1.1.23). Catalysed by histidinol dehydrogenase: hisD.

Riboflavin biosynthesis, plants and bacteria, GTP => riboflavin/FMN/FAD (module M00125, complete in this genome)
1. GTP <=> 2,5-Diamino-6-(5-phospho-D-ribosylamino)pyrimidin-4(3H)-one. GTP + 4 H2O <=> Formate + 2,5-Diamino-6-(5-phospho-D-ribosylamino)pyrimidin-4(3H)-one + 2 Orthophosphate (R00425, EC 3.5.4.25). Catalysed by GTP cyclohydrolase II: ribA (E5E97_14265); 3,4-dihydroxy 2-butanone 4-phosphate synthase / GTP cyclohydrolase II: E5E97_22600.
2. 2,5-Diamino-6-(5-phospho-D-ribosylamino)pyrimidin-4(3H)-one <=> 5-Amino-6-(5'-phosphoribosylamino)uracil. 2,5-Diamino-6-(5-phospho-D-ribosylamino)pyrimidin-4(3H)-one + H2O <=> 5-Amino-6-(5'-phosphoribosylamino)uracil + Ammonia (R03459, EC 3.5.4.26). Catalysed by diaminohydroxyphosphoribosylaminopyrimidine deaminase / 5-amino-6-(5-phosphoribosylamino)uracil reductase: ribD (E5E97_22610).
3. 5-Amino-6-(5'-phosphoribosylamino)uracil <=> 5-Amino-6-(5'-phospho-D-ribitylamino)uracil. 5-Amino-6-(5'-phospho-D-ribitylamino)uracil + NADP+ <=> 5-Amino-6-(5'-phosphoribosylamino)uracil + NADPH + H+ (R03458, EC 1.1.1.193). Catalysed by diaminohydroxyphosphoribosylaminopyrimidine deaminase / 5-amino-6-(5-phosphoribosylamino)uracil reductase: ribD.
4. 5-Amino-6-(5'-phospho-D-ribitylamino)uracil <=> 5-Amino-6-(1-D-ribitylamino)uracil. 5-Amino-6-(5'-phospho-D-ribitylamino)uracil + H2O <=> 5-Amino-6-(1-D-ribitylamino)uracil + Orthophosphate (R07280, EC 3.1.3.104). Catalysed by FMN hydrolase / 5-amino-6-(5-phospho-D-ribitylamino)uracil phosphatase: E5E97_06660.
5. New starting compound: D-Ribulose 5-phosphate <=> L-3,4-Dihydroxybutan-2-one 4-phosphate. D-Ribulose 5-phosphate <=> L-3,4-Dihydroxybutan-2-one 4-phosphate + Formate (R07281, EC 4.1.99.12). Catalysed by 3,4-dihydroxy 2-butanone 4-phosphate synthase: ribB (E5E97_11165); 3,4-dihydroxy 2-butanone 4-phosphate synthase / GTP cyclohydrolase II: E5E97_22600.
6. 5-Amino-6-(1-D-ribitylamino)uracil + L-3,4-Dihydroxybutan-2-one 4-phosphate <=> 6,7-Dimethyl-8-(D-ribityl)lumazine. 5-Amino-6-(1-D-ribitylamino)uracil + L-3,4-Dihydroxybutan-2-one 4-phosphate <=> 6,7-Dimethyl-8-(D-ribityl)lumazine + 2 H2O + Orthophosphate (R04457, EC 2.5.1.78). Catalysed by 6,7-dimethyl-8-ribityllumazine synthase: ribE (E5E97_22590).
7. 6,7-Dimethyl-8-(D-ribityl)lumazine <=> Riboflavin. 2 6,7-Dimethyl-8-(D-ribityl)lumazine <=> Riboflavin + 5-Amino-6-(1-D-ribitylamino)uracil (R00066, EC 2.5.1.9). Catalysed by riboflavin synthase: E5E97_17070, E5E97_22605.
8. Riboflavin <=> FMN. ATP + Riboflavin <=> ADP + FMN (R00549, EC 2.7.1.26). Catalysed by riboflavin kinase / FMN adenylyltransferase: ribF (E5E97_07940).
9. FMN <=> FAD. ATP + FMN <=> Diphosphate + FAD (R00161, EC 2.7.7.2). Catalysed by riboflavin kinase / FMN adenylyltransferase: ribF.

Menaquinone biosynthesis, chorismate (+ polyprenyl-PP) => menaquinol (module M00116, complete in this genome)
1. Chorismate <=> Isochorismate (R01717, EC 5.4.4.2). Catalysed by isochorismate synthase: E5E97_17665; menaquinone-specific isochorismate synthase: E5E97_06930.
2. Isochorismate <=> 2-Succinyl-5-enolpyruvyl-6-hydroxy-3-cyclohexene-1-carboxylate. Isochorismate + 2-Oxoglutarate <=> 2-Succinyl-5-enolpyruvyl-6-hydroxy-3-cyclohexene-1-carboxylate + CO2 (R08165, EC 2.2.1.9). Catalysed by 2-succinyl-5-enolpyruvyl-6-hydroxy-3-cyclohexene-1-carboxylate synthase: E5E97_06925.
3. 2-Succinyl-5-enolpyruvyl-6-hydroxy-3-cyclohexene-1-carboxylate <=> (1R,6R)-6-Hydroxy-2-succinylcyclohexa-2,4-diene-1-carboxylate. 2-Succinyl-5-enolpyruvyl-6-hydroxy-3-cyclohexene-1-carboxylate <=> (1R,6R)-6-Hydroxy-2-succinylcyclohexa-2,4-diene-1-carboxylate + Pyruvate (R08166, EC 4.2.99.20). Catalysed by 2-succinyl-6-hydroxy-2,4-cyclohexadiene-1-carboxylate synthase: menH (E5E97_06920).
4. (1R,6R)-6-Hydroxy-2-succinylcyclohexa-2,4-diene-1-carboxylate <=> 2-Succinylbenzoate. 2-Succinylbenzoate + H2O <=> (1R,6R)-6-Hydroxy-2-succinylcyclohexa-2,4-diene-1-carboxylate (R04031, EC 4.2.1.113). Catalysed by o-succinylbenzoate synthase: menC (E5E97_06910).
5. 2-Succinylbenzoate <=> 2-Succinylbenzoyl-CoA. ATP + 2-Succinylbenzoate + CoA <=> AMP + Diphosphate + 2-Succinylbenzoyl-CoA (R04030, EC 6.2.1.26). Catalysed by o-succinylbenzoate---CoA ligase: E5E97_06905.
6. 2-Succinylbenzoyl-CoA <=> 1,4-Dihydroxy-2-naphthoyl-CoA. 2-Succinylbenzoyl-CoA <=> 1,4-Dihydroxy-2-naphthoyl-CoA + H2O (R07263, EC 4.1.3.36). Catalysed by naphthoate synthase: menB (E5E97_06915).
7. 1,4-Dihydroxy-2-naphthoyl-CoA <=> 1,4-Dihydroxy-2-naphthoate. 1,4-Dihydroxy-2-naphthoyl-CoA + H2O <=> 1,4-Dihydroxy-2-naphthoate + CoA (R07262, EC 3.1.2.28). Catalysed by 1,4-dihydroxy-2-naphthoyl-CoA hydrolase: E5E97_18550.
8. 1,4-Dihydroxy-2-naphthoate + all-trans-Polyprenyl diphosphate <=> Demethylmenaquinol. all-trans-Polyprenyl diphosphate + 1,4-Dihydroxy-2-naphthoate <=> Demethylmenaquinol + Diphosphate + CO2 (R10757, EC 2.5.1.74). Catalysed by 1,4-dihydroxy-2-naphthoate polyprenyltransferase: E5E97_06935.
9. Demethylmenaquinol <=> Menaquinol. Demethylmenaquinol + S-Adenosyl-L-methionine <=> Menaquinol + S-Adenosyl-L-homocysteine (R09736, EC 2.1.1.163). Catalysed by demethylmenaquinone methyltransferase / 2-methoxy-6-polyprenyl-1,4-benzoquinol methylase: ubiE (E5E97_04580).

Ubiquinone biosynthesis, prokaryotes, chorismate (+ polyprenyl-PP) => ubiquinol (module M00117, complete in this genome)
1. Chorismate <=> 4-Hydroxybenzoate. 4-Hydroxybenzoate + Pyruvate <=> Chorismate (R01302, EC 4.1.3.40). Catalysed by chorismate lyase: E5E97_05095.
2. 4-Hydroxybenzoate + all-trans-Polyprenyl diphosphate <=> 4-Hydroxy-3-polyprenylbenzoate. all-trans-Polyprenyl diphosphate + 4-Hydroxybenzoate <=> 4-Hydroxy-3-polyprenylbenzoate + Diphosphate (R05000, EC 2.5.1.39). Catalysed by 4-hydroxybenzoate polyprenyltransferase: E5E97_05100.
3. 4-Hydroxy-3-polyprenylbenzoate <=> 2-Polyprenylphenol. 2-Polyprenylphenol + CO2 <=> 4-Hydroxy-3-polyprenylbenzoate (R04985, EC 4.1.1.98). Catalysed by 4-hydroxy-3-polyprenylbenzoate decarboxylase: ubiD (E5E97_04670); flavin prenyltransferase: E5E97_00160.
4. 2-Polyprenylphenol <=> 2-Polyprenyl-6-hydroxyphenol. 2-Polyprenylphenol + NADPH + H+ + Oxygen <=> 2-Polyprenyl-6-hydroxyphenol + NADP+ + H2O (R08768, EC 1.14.13.240). Catalysed by 2-polyprenylphenol 6-hydroxylase: E5E97_13805.
5. 2-Polyprenyl-6-hydroxyphenol <=> 2-Polyprenyl-6-methoxyphenol. 2-Polyprenyl-6-hydroxyphenol + S-Adenosyl-L-methionine <=> 2-Polyprenyl-6-methoxyphenol + S-Adenosyl-L-homocysteine (R08769, EC 2.1.1.222). Catalysed by 2-polyprenyl-6-hydroxyphenyl methylase / 3-demethylubiquinone-9 3-methyltransferase: ubiG (E5E97_15800).
6. 2-Polyprenyl-6-methoxyphenol <=> 2-Methoxy-6-all-trans-polyprenyl-1,4-benzoquinol. 2-Polyprenyl-6-methoxyphenol + Oxygen <=> 2-Methoxy-6-all-trans-polyprenyl-1,4-benzoquinol + H2O (R12658, EC 1.14.13.-). Catalysed by 2-octaprenyl-6-methoxyphenol hydroxylase: ubiH (E5E97_13800).
7. 2-Methoxy-6-all-trans-polyprenyl-1,4-benzoquinol <=> 5-Methoxy-2-methyl-3-(all-trans-polyprenyl)benzene-1,4-diol. S-Adenosyl-L-methionine + 2-Methoxy-6-all-trans-polyprenyl-1,4-benzoquinol <=> S-Adenosyl-L-homocysteine + 5-Methoxy-2-methyl-3-(all-trans-polyprenyl)benzene-1,4-diol (R09737, EC 2.1.1.201). Catalysed by demethylmenaquinone methyltransferase / 2-methoxy-6-polyprenyl-1,4-benzoquinol methylase: ubiE.
8. 5-Methoxy-2-methyl-3-(all-trans-polyprenyl)benzene-1,4-diol <=> 3-Demethylubiquinol. 5-Methoxy-2-methyl-3-(all-trans-polyprenyl)benzene-1,4-diol + Reduced acceptor + Oxygen <=> 3-Demethylubiquinol + Acceptor + H2O (R12067, EC 1.14.99.60). Catalysed by 3-demethoxyubiquinol 3-hydroxylase: ubiF (E5E97_22145).
9. 3-Demethylubiquinol <=> Ubiquinol. S-Adenosyl-L-methionine + 3-Demethylubiquinol <=> S-Adenosyl-L-homocysteine + Ubiquinol (R12657, EC 2.1.1.64). Catalysed by 2-polyprenyl-6-hydroxyphenyl methylase / 3-demethylubiquinone-9 3-methyltransferase: ubiG.

Siroheme biosynthesis, glutamyl-tRNA => siroheme (module M00846, complete in this genome)
1. L-Glutamyl-tRNA(Glu) <=> (S)-4-Amino-5-oxopentanoate. Reaction R04109 (hemA), as in step 2 of module M00121.
2. (S)-4-Amino-5-oxopentanoate <=> 5-Aminolevulinate. Reaction R02272 (hemL), as in step 3 of module M00121.
3. 5-Aminolevulinate <=> Porphobilinogen. Reaction R00036 (hemB), as in step 4 of module M00121.
4. Porphobilinogen <=> Hydroxymethylbilane. Reaction R00084 (hemC), as in step 5 of module M00121.
5. Hydroxymethylbilane <=> Uroporphyrinogen III. Reaction R03165 (E5E97_06610), as in step 6 of module M00121.
6. Uroporphyrinogen III <=> Precorrin 2. 2 S-Adenosyl-L-methionine + Uroporphyrinogen III <=> 2 S-Adenosyl-L-homocysteine + Precorrin 2 (R03194, EC 2.1.1.107). Catalysed by uroporphyrin-III C-methyltransferase / precorrin-2 dehydrogenase / sirohydrochlorin ferrochelatase: cobA (E5E97_00260), cobA (E5E97_03375); uroporphyrin-III C-methyltransferase: cobA (E5E97_23020); uroporphyrin-III C-methyltransferase: E5E97_06605.
7. Precorrin 2 <=> Sirohydrochlorin. Precorrin 2 + NAD+ <=> Sirohydrochlorin + NADH + H+ (R03947, EC 1.3.1.76). Catalysed by uroporphyrin-III C-methyltransferase / precorrin-2 dehydrogenase / sirohydrochlorin ferrochelatase: cobA.
8. Sirohydrochlorin <=> Siroheme. Siroheme + 2 H+ <=> Fe2+ + Sirohydrochlorin (R02864, EC 4.99.1.4). Catalysed by uroporphyrin-III C-methyltransferase / precorrin-2 dehydrogenase / sirohydrochlorin ferrochelatase: cobA.

Ubiquinone biosynthesis, O2-independent, prokaryotes, chorismate (+ polyprenyl-PP) => ubiquinol (module M00989, complete in this genome)
1. Chorismate <=> 4-Hydroxybenzoate. Reaction R01302 (E5E97_05095), as in step 1 of module M00117.
2. 4-Hydroxybenzoate + all-trans-Polyprenyl diphosphate <=> 4-Hydroxy-3-polyprenylbenzoate. Reaction R05000 (E5E97_05100), as in step 2 of module M00117.
3. 4-Hydroxy-3-polyprenylbenzoate <=> 2-Polyprenylphenol. Reaction R04985 (ubiD, E5E97_00160), as in step 3 of module M00117.
4. 2-Polyprenylphenol <=> 2-Polyprenyl-6-hydroxyphenol. 2-Polyprenylphenol + Prephenate + Acceptor <=> 2-Polyprenyl-6-hydroxyphenol + Phenylpyruvate + CO2 + Reduced acceptor (R13439, EC 1.97.1.15). Catalysed by 2-(all-trans-polyprenyl)phenol 6-hydroxylase (prephenate) UbiU: E5E97_13930; 2-(all-trans-polyprenyl)phenol 6-hydroxylase (prephenate) UbiV: E5E97_13925.
5. 2-Polyprenyl-6-hydroxyphenol <=> 2-Polyprenyl-6-methoxyphenol. Reaction R08769 (ubiG), as in step 5 of module M00117.
6. 2-Polyprenyl-6-methoxyphenol <=> 2-Methoxy-6-all-trans-polyprenyl-1,4-benzoquinol. 2-Polyprenyl-6-methoxyphenol + Prephenate + Acceptor <=> 2-Methoxy-6-all-trans-polyprenyl-1,4-benzoquinol + Phenylpyruvate + CO2 + Reduced acceptor (R13440, EC 1.97.1.15). Catalysed by 2-(all-trans-polyprenyl)phenol 6-hydroxylase (prephenate) UbiU: E5E97_13930; 2-(all-trans-polyprenyl)phenol 6-hydroxylase (prephenate) UbiV: E5E97_13925.
7. 2-Methoxy-6-all-trans-polyprenyl-1,4-benzoquinol <=> 5-Methoxy-2-methyl-3-(all-trans-polyprenyl)benzene-1,4-diol. Reaction R09737 (ubiE), as in step 7 of module M00117.
8. 5-Methoxy-2-methyl-3-(all-trans-polyprenyl)benzene-1,4-diol <=> 3-Demethylubiquinol. 5-Methoxy-2-methyl-3-(all-trans-polyprenyl)benzene-1,4-diol + Prephenate + Acceptor <=> 3-Demethylubiquinol + Phenylpyruvate + CO2 + Reduced acceptor (R13441, EC 1.97.1.15). Catalysed by 2-(all-trans-polyprenyl)phenol 6-hydroxylase (prephenate) UbiU: E5E97_13930; 2-(all-trans-polyprenyl)phenol 6-hydroxylase (prephenate) UbiV: E5E97_13925.
9. 3-Demethylubiquinol <=> Ubiquinol. Reaction R12657 (ubiG), as in step 9 of module M00117.

Shikimate pathway, phosphoenolpyruvate + erythrose-4P => chorismate (module M00022, complete in this genome)
1. Phosphoenolpyruvate + D-Erythrose 4-phosphate <=> 2-Dehydro-3-deoxy-D-arabino-heptonate 7-phosphate. Phosphoenolpyruvate + D-Erythrose 4-phosphate + H2O <=> 2-Dehydro-3-deoxy-D-arabino-heptonate 7-phosphate + Orthophosphate (R01826, EC 2.5.1.54). Catalysed by 3-deoxy-7-phosphoheptulonate synthase: E5E97_13390, aroG (E5E97_17550), E5E97_19000, E5E97_20540.
2. 2-Dehydro-3-deoxy-D-arabino-heptonate 7-phosphate <=> 3-Dehydroquinate. 2-Dehydro-3-deoxy-D-arabino-heptonate 7-phosphate <=> 3-Dehydroquinate + Orthophosphate (R03083, EC 4.2.3.4). Catalysed by 3-dehydroquinate synthase: aroB (E5E97_21885).
3. 3-Dehydroquinate <=> 3-Dehydroshikimate. 3-Dehydroquinate <=> 3-Dehydroshikimate + H2O (R03084, EC 4.2.1.10). Catalysed by 3-dehydroquinate dehydratase II: aroQ (E5E97_22670).
4. 3-Dehydroshikimate <=> Shikimate. Shikimate + NADP+ <=> 3-Dehydroshikimate + NADPH + H+ (R02413, EC 1.1.1.25). Catalysed by shikimate dehydrogenase: aroE (E5E97_05545).
5. Shikimate <=> Shikimate 3-phosphate. ATP + Shikimate <=> ADP + Shikimate 3-phosphate (R02412, EC 2.7.1.71). Catalysed by shikimate kinase: aroK (E5E97_21890).
6. Shikimate 3-phosphate <=> 5-O-(1-Carboxyvinyl)-3-phosphoshikimate. Phosphoenolpyruvate + Shikimate 3-phosphate <=> Orthophosphate + 5-O-(1-Carboxyvinyl)-3-phosphoshikimate (R03460, EC 2.5.1.19). Catalysed by 3-phosphoshikimate 1-carboxyvinyltransferase: aroA (E5E97_17555).
7. 5-O-(1-Carboxyvinyl)-3-phosphoshikimate <=> Chorismate. 5-O-(1-Carboxyvinyl)-3-phosphoshikimate <=> Chorismate + Orthophosphate (R01714, EC 4.2.3.5). Catalysed by chorismate synthase: aroC (E5E97_15680).

Tryptophan biosynthesis, chorismate => tryptophan (module M00023, complete in this genome)
1. Chorismate <=> Anthranilate. Chorismate + Ammonia <=> Anthranilate + Pyruvate + H2O (R00985, EC 4.1.3.27). Catalysed by anthranilate synthase component I: E5E97_19890; anthranilate synthase component II: E5E97_19895. Alternatively: Chorismate + L-Glutamine <=> Anthranilate + Pyruvate + L-Glutamate (R00986, EC 4.1.3.27). Catalysed by anthranilate synthase component I: E5E97_19890; anthranilate synthase component II: E5E97_19895.
2. Anthranilate <=> N-(5-Phospho-D-ribosyl)anthranilate. N-(5-Phospho-D-ribosyl)anthranilate + Diphosphate <=> Anthranilate + 5-Phospho-alpha-D-ribose 1-diphosphate (R01073, EC 2.4.2.18). Catalysed by anthranilate phosphoribosyltransferase: trpD (E5E97_19900).
3. N-(5-Phospho-D-ribosyl)anthranilate <=> 1-(2-Carboxyphenylamino)-1-deoxy-D-ribulose 5-phosphate (R03509, EC 5.3.1.24). Catalysed by indole-3-glycerol phosphate synthase / phosphoribosylanthranilate isomerase: trpCF (E5E97_19905).
4. 1-(2-Carboxyphenylamino)-1-deoxy-D-ribulose 5-phosphate <=> Indoleglycerol phosphate. 1-(2-Carboxyphenylamino)-1-deoxy-D-ribulose 5-phosphate <=> Indoleglycerol phosphate + CO2 + H2O (R03508, EC 4.1.1.48). Catalysed by indole-3-glycerol phosphate synthase / phosphoribosylanthranilate isomerase: trpCF.
5. Indoleglycerol phosphate <=> L-Tryptophan. L-Serine + Indoleglycerol phosphate <=> L-Tryptophan + D-Glyceraldehyde 3-phosphate + H2O (R02722, EC 4.2.1.20). Catalysed by tryptophan synthase alpha chain: trpA (E5E97_19915); tryptophan synthase beta chain: trpB (E5E97_19910).

Glyoxylate cycle (module M00012, complete in this genome)
1. Acetyl-CoA + Oxaloacetate <=> Citrate. Citrate + CoA <=> Acetyl-CoA + H2O + Oxaloacetate (R00351, EC 2.3.3.1, 2.3.3.5). Catalysed by citrate synthase: E5E97_14845; 2-methylcitrate synthase: prpC (E5E97_16310).
2. Citrate <=> cis-Aconitate. Citrate <=> cis-Aconitate + H2O (R01325, EC 4.2.1.3). Catalysed by aconitate hydratase 2 / 2-methylisocitrate dehydratase: acnB (E5E97_02020).
3. cis-Aconitate <=> Isocitrate. Isocitrate <=> cis-Aconitate + H2O (R01900, EC 4.2.1.3). Catalysed by aconitate hydratase 2 / 2-methylisocitrate dehydratase: acnB.
4. Isocitrate <=> Glyoxylate. Isocitrate <=> Succinate + Glyoxylate (R00479, EC 4.1.3.1). Catalysed by isocitrate/methylisocitrate lyase: aceA (E5E97_19455).
5. Acetyl-CoA + Glyoxylate <=> (S)-Malate. (S)-Malate + CoA <=> Acetyl-CoA + H2O + Glyoxylate (R00472, EC 2.3.3.9). Catalysed by malate synthase: E5E97_19450.
6. (S)-Malate <=> Oxaloacetate. (S)-Malate + NAD+ <=> Oxaloacetate + NADH + H+ (R00342, EC 1.1.1.37). Catalysed by malate dehydrogenase: mdh (E5E97_07585).

Threonine biosynthesis, aspartate => homoserine => threonine (module M00018, complete in this genome)
1. L-Aspartate <=> 4-Phospho-L-aspartate. ATP + L-Aspartate <=> ADP + 4-Phospho-L-aspartate (R00480, EC 2.7.2.4). Catalysed by aspartate kinase: E5E97_01300, lysC (E5E97_18190); bifunctional aspartokinase / homoserine dehydrogenase 1: thrA (E5E97_20685); bifunctional aspartokinase / homoserine dehydrogenase 2: E5E97_07220.
2. 4-Phospho-L-aspartate <=> L-Aspartate 4-semialdehyde. L-Aspartate 4-semialdehyde + Orthophosphate + NADP+ <=> 4-Phospho-L-aspartate + NADPH + H+ (R02291, EC 1.2.1.11). Catalysed by aspartate-semialdehyde dehydrogenase: asd (E5E97_14965), E5E97_18730.
3. L-Aspartate 4-semialdehyde <=> L-Homoserine. L-Homoserine + NAD+ <=> L-Aspartate 4-semialdehyde + NADH + H+ (R01773, EC 1.1.1.3). Catalysed by bifunctional aspartokinase / homoserine dehydrogenase 1: thrA; bifunctional aspartokinase / homoserine dehydrogenase 2: E5E97_07220. Alternatively: L-Homoserine + NADP+ <=> L-Aspartate 4-semialdehyde + NADPH + H+ (R01775, EC 1.1.1.3). Catalysed by bifunctional aspartokinase / homoserine dehydrogenase 1: thrA; bifunctional aspartokinase / homoserine dehydrogenase 2: E5E97_07220.
4. L-Homoserine <=> O-Phospho-L-homoserine. ATP + L-Homoserine <=> ADP + O-Phospho-L-homoserine (R01771, EC 2.7.1.39). Catalysed by homoserine kinase: thrB (E5E97_20680).
5. O-Phospho-L-homoserine <=> L-Threonine. O-Phospho-L-homoserine + H2O <=> L-Threonine + Orthophosphate (R01466, EC 4.2.3.1). Catalysed by threonine synthase: E5E97_08395, thrC (E5E97_20675).

Leucine biosynthesis, 2-oxoisovalerate => 2-oxoisocaproate (module M00432, complete in this genome)
1. 3-Methyl-2-oxobutanoic acid + Acetyl-CoA <=> alpha-Isopropylmalate. alpha-Isopropylmalate + CoA <=> Acetyl-CoA + 3-Methyl-2-oxobutanoic acid + H2O (R01213, EC 2.3.3.13). Catalysed by 2-isopropylmalate synthase: leuA (E5E97_08985), leuA (E5E97_18955).
2. alpha-Isopropylmalate <=> (2R,3S)-3-Isopropylmalate. alpha-Isopropylmalate <=> 2-Isopropylmaleate + H2O (R03968, EC 4.2.1.33). Catalysed by 3-isopropylmalate/(R)-2-methylmalate dehydratase large subunit: leuC (E5E97_08975); 3-isopropylmalate/(R)-2-methylmalate dehydratase small subunit: leuD (E5E97_08970). Then: (2R,3S)-3-Isopropylmalate <=> 2-Isopropylmaleate + H2O (R04001, EC 4.2.1.33). Catalysed by 3-isopropylmalate/(R)-2-methylmalate dehydratase large subunit: leuC; 3-isopropylmalate/(R)-2-methylmalate dehydratase small subunit: leuD.
3. (2R,3S)-3-Isopropylmalate => 4-Methyl-2-oxopentanoate. (2R,3S)-3-Isopropylmalate + NAD+ <=> (2S)-2-Isopropyl-3-oxosuccinate + NADH + H+ (R04426, EC 1.1.1.85). Catalysed by 3-isopropylmalate dehydrogenase: leuB (E5E97_08980). Then: 4-Methyl-2-oxopentanoate + CO2 <=> (2S)-2-Isopropyl-3-oxosuccinate (R01652). Non-enzymatic.

Phenylalanine biosynthesis, chorismate => phenylpyruvate => phenylalanine (module M00024, complete in this genome)
1. Chorismate <=> Prephenate (R01715, EC 5.4.99.5). Catalysed by chorismate mutase / prephenate dehydratase: pheA (E5E97_10080); chorismate mutase / prephenate dehydrogenase: tyrA (E5E97_13395).
2. Prephenate <=> Phenylpyruvate. Prephenate <=> Phenylpyruvate + H2O + CO2 (R01373, EC 4.2.1.51). Catalysed by chorismate mutase / prephenate dehydratase: pheA.
3. Phenylpyruvate <=> L-Phenylalanine. L-Phenylalanine + 2-Oxoglutarate <=> Phenylpyruvate + L-Glutamate (R00694, EC 2.6.1.1, 2.6.1.57, 2.6.1.9). Catalysed by aspartate aminotransferase: E5E97_19280; histidinol-phosphate aminotransferase: hisC; aromatic-amino-acid transaminase: E5E97_07405.

Cysteine biosynthesis, serine => cysteine (module M00021, complete in this genome)
1. L-Serine <=> O-Acetyl-L-serine. L-Serine + Acetyl-CoA <=> O-Acetyl-L-serine + CoA (R00586, EC 2.3.1.30). Catalysed by serine O-acetyltransferase: cysE (E5E97_05160).
2. O-Acetyl-L-serine + Hydrogen sulfide <=> L-Cysteine. O-Acetyl-L-serine + Hydrogen sulfide <=> L-Cysteine + Acetate (R00897, EC 2.5.1.47). Catalysed by cysteine synthase: cysK (E5E97_20785).
